One subsystem of AGORA2 Helicobacter pylori OK113, a genome-scale metabolic model of Helicobacter pylori OK113, version 2.01: 3 reactions and 3 genes.
Reactions are grouped by the subsystem they have in other AGORA2 strains.

1. CMP-N-acetylneuraminate:alpha-N-acetylneuraminyl-2,3-beta-D-galactoside alpha-2,8-N-acetylneuraminyltransferase
   CMP-N-acetyl-beta-neuraminate(2-) + alpha-N-acetylneuraminosyl-(2->3)-beta-D-galactosyl-(1->4)-beta-D-glucosylceramide(1-) ⇌ CMP + GD3 + H+  (cytoplasm)
   Genes: HPOK113_RS04755

2. CMP-N-acetylneuraminate:alpha-N-acetylneuraminyl-2,3-beta-D-galactoside alpha-2,8-N-acetylneuraminyltransferase
   alpha-N-Acetylneuraminyl-2,3-beta-D-galactosyl-R + CMP-N-acetyl-beta-neuraminate(2-) ⇌ alpha-N-Acetylneuraminyl-2,8-alpha-N-acetylneuraminyl-2,3-beta-D- galactosyl-R + CMP + H+  (cytoplasm)
   Genes: HPOK113_RS04755

3. UDP-alpha-D-galactose:D-galactosyl-(1->4)-beta-D-glucosyl-R 3-beta-galactosyltransferase
   D-Galactosyl-1,4-beta-D-glucosyl-R + UDP-D-galactose(2-) ⇌ D-Galactosyl-1,3-beta-D-galactosyl-1,4-beta-D-glucosyl-R + H+ + UDP  (cytoplasm)
   Genes: HPOK113_RS04460 or WP_015427968.1

Genes: HPOK113_RS04755, HPOK113_RS04460, WP_015427968.1

Subsystem: N-glycan degradation